One subsystem of GCA_010669225.1 (dienerlab/2026_strain_course), a genome-scale metabolic model of an organism or community that the file does not name: 16 reactions and 2 genes.

reaction | equation | compartment | EC | gene rule | PMID
ATP:2'-deoxy-5-hydroxymethylcytidine-5'-diphosphate phosphotransferase | ATP + 2'-Deoxy-5-hydroxymethylcytidine-5'-diphosphate <=> ADP + 2'-Deoxy-5-hydroxymethylcytidine-5'-triphosphate | cytosol | 2.7.4.6 | CP048627_1_386 | -
ATP:UDP phosphotransferase | ATP + UDP <=> ADP + UTP | cytosol | 2.7.4.6 | CP048627_1_386 | -
ATP:GDP phosphotransferase | ATP + GDP <=> ADP + GTP | cytosol | 2.7.4.6 | CP048627_1_386 | -
ATP:nucleoside-diphosphate phosphotransferase | ATP + NDP <=> ADP + NTP | cytosol | 2.7.4.6 | CP048627_1_386 | -
ATP:GTP 3'-diphosphotransferase | ATP + GTP => 2 H+ + AMP + Guanosine 5'-triphosphate,3'-diphosphate | cytosol | 2.7.6.5 | CP048627_1_1978 | -
Guanosine 3'-diphosphate 5'-triphosphate 5'-phosphohydrolase | H2O + Guanosine 5'-triphosphate,3'-diphosphate => Phosphate + H+ + Guanosine 3',5'-bis(diphosphate) | cytosol | 3.6.1.40 | - | -
guanosine-3',5'-bis(diphosphate) 3'-diphosphohydrolase | H2O + Guanosine 3',5'-bis(diphosphate) => PPi + GDP | cytosol | 3.1.7.2 | CP048627_1_1978 | -
ATP:CDP phosphotransferase | ATP + CDP <=> ADP + CTP | cytosol | 2.7.4.6 | CP048627_1_386 | -
ATP:IDP phosphotransferase | ATP + IDP <=> ADP + ITP | cytosol | 2.7.4.6 | CP048627_1_386 | -
ATP:dADP phosphotransferase | ATP + dADP <=> ADP + dATP | cytosol | 2.7.4.6 | CP048627_1_386 | -
ATP:dGDP phosphotransferase | ATP + dGDP <=> ADP + dGTP | cytosol | 2.7.4.6 | CP048627_1_386 | -
ATP:dTDP phosphotransferase | ATP + dTDP <=> ADP + TTP | cytosol | 2.7.4.6 | CP048627_1_386 | -
ATP:dCDP phosphotransferase | ATP + dCDP <=> ADP + dCTP | cytosol | 2.7.4.6 | CP048627_1_386 | -
ATP:dUDP phosphotransferase | ATP + dUDP <=> ADP + dUTP | cytosol | 2.7.4.6 | CP048627_1_386 | -
ATP:dIDP phosphotransferase | ATP + dIDP <=> ADP + dITP | cytosol | 2.7.4.6 | CP048627_1_386 | -
GDP diphosphokinase | ATP + GDP => 2 H+ + AMP + Guanosine 3',5'-bis(diphosphate) | cytosol | 2.7.6.5 | CP048627_1_1978 | -

Genes: CP048627_1_386, CP048627_1_1978

Subsystem: ppGpp biosynthesis